Nitrogen metabolism in Corynebacterium kutscheri
Subsystem of KBase model GCF_000980835.1, a genome-scale metabolic model of Corynebacterium kutscheri. It holds 3 reactions and 2 genes.
The model file names no subsystems; reactions are grouped by the subsystem or pathway that their identifiers have in BiGG, VMH, KEGG or MetaCyc, so a group may be only a fragment of its pathway.

reaction | equation | compartment | EC | gene rule | PMID
carbonate hydro-lyase (carbon-dioxide-forming) | H+ + H2CO3 <=> H2O + CO2 | cytosol | 4.2.1.1 | UL82_RS02550 | -
nitric oxide, NAD(P)H2:oxygen oxidoreductase | NADH + 2 O2 + 2 NO <=> NAD + H+ + 2 Nitrate | cytosol | 1.14.12.17 | UL82_RS09250 | -
nitric oxide, NADPH2:oxygen oxidoreductase | NADPH + 2 O2 + 2 NO <=> NADP + H+ + 2 Nitrate | cytosol | 1.14.12.17 | UL82_RS09250 | -